AGORA2 Salmonella enterica subsp enterica serovar Newport str SH111077: Aminosugar metabolism
Organism: Salmonella enterica subsp enterica serovar Newport str SH111077
20 reactions and 34 genes.

reaction | equation | compartment | EC | gene rule | PMID
ACNML: N-Acetylneuraminate lyase | N-acetylneuraminate -> N-acetyl-D-mannosamine + Pyruvate | cytosol | 4.1.3.3 | (WP_001029665.1 or G206_RS29030) or (G206_RS29030 or WP_001029665.1) | -
AMANK: N-Acetyl-D-Mannosamine Kinase | N-acetyl-D-mannosamine + ATP -> N-acetyl-D-mannosamine 6-phosphate(2-) + ADP + proton | cytosol | 2.7.1.60 | WP_000208970.1 or G206_RS29015 | -
AMANAPEr: N-acetylmannosamine 6-phosphate epimerase | N-acetyl-D-mannosamine 6-phosphate(2-) <-> N-acetyl-D-glucosamine 6-phosphate(2-) | cytosol | 5.1.3.9 | G206_RS32880 or WP_001672764.1 or G206_RS29020 or WP_000054441.1 | -
ACGAMPM: Phosphoacetylglucosamine Mutase | N-acetyl-D-glucosamine 6-phosphate(2-) <-> N-Acetyl-D-glucosamine 1-phosphate | cytosol | 5.4.2.3 | WP_000816454.1 or G206_RS30230 | -
UAGDP: UDP-N-Acetylglucosamine Diphosphorylase | N-Acetyl-D-glucosamine 1-phosphate + proton + UTP -> Diphosphate + UDP-N-acetyl-alpha-D-glucosamine(2-) | cytosol | 2.7.7.23 | 1275974.3.4439_5_4.peg | -
UAG2E: UDP-N-acetylglucosamine 2-epimerase | UDP-N-acetyl-alpha-D-glucosamine(2-) <-> UDP-N-acetyl-D-mannosamine | cytosol | 5.1.3.14 | WP_000866685.1 or G206_RS44615 | -
UACMAMO: UDP-N-acetyl-D-mannosamine oxidoreductase | Water + 2 Nicotinamide adenine dinucleotide + UDP-N-acetyl-D-mannosamine -> 3 proton + 2 Nicotinamide adenine dinucleotide - reduced + UDP-N-acetyl-D-mannosaminouronate | cytosol | 1.1.1.336 | WP_000011225.1 or G206_RS44620 | -
UAG2EMA: UDP-N-acetyl-D-glucosamine 2-epimerase (Hydrolysis) | Water + UDP-N-acetyl-alpha-D-glucosamine(2-) <-> N-acetyl-D-mannosamine + proton + UDP | cytosol | 3.2.1.183, 5.1.3.14, 5.1.3.7 | G206_RS44615 or WP_000866685.1 | -
UAG4E: UDP-N-Acetylglucosamine 4-Epimerase | UDP-N-acetyl-alpha-D-glucosamine(2-) <-> UDP-N-acetyl-D-galactosamine(2-) | cytosol | 5.1.3.7 | G206_RS39185 or (WP_001265427.1 or G206_RS39185) | -
UAGAAT: UDP-N-acetylglucosamine acyltransferase | (R)-3-Hydroxytetradecanoyl-[acyl-carrier protein] + UDP-N-acetyl-alpha-D-glucosamine(2-) <-> acyl carrier protein + UDP-3-O-(3-hydroxytetradecanoyl)-N-acetylglucosamine | cytosol | 2.3.1.129 | WP_000565950.1 or G206_RS45185 | -
UAGCVT_r: UDP-N-acetylglucosamine 1-carboxyvinyltransferase (EC 2.5.1.7) | Phosphoenolpyruvate + UDP-N-acetyl-alpha-D-glucosamine(2-) <-> hydrogenphosphate + UDP-N-acetyl-3-O-(1-carboxyvinyl)-D-glucosamine | cytosol | 2.5.1.7 | WP_000357288.1 or G206_RS28875 | -
AGDC: N-Acetylglucosamine-6-Phosphate Deacetylase | N-acetyl-D-glucosamine 6-phosphate(2-) + Water -> Acetate + D-Glucosamine 6-phosphate | cytosol | 3.5.1.25 | G206_RS43030 or WP_000271186.1 | -
G6PDA: Glucosamine-6-Phosphate Deaminase | D-Glucosamine 6-phosphate + Water -> D-Fructose 6-phosphate + Ammonium | cytosol | 3.5.99.6 | G206_RS43035 or WP_001237059.1 | -
GF6PTA: Glutamine-Fructose-6-Phosphate Transaminase | D-Fructose 6-phosphate + L-glutamine -> D-Glucosamine 6-phosphate + L-glutamate | cytosol | 2.6.1.16 | 1275974.3.1153.peg or 1275974.3.3592.peg or 1275974.3.4438.peg | -
AHEXASE3: Hexosaminidase | N,N-diacetylchitobiose + Water <-> 2 N-acetyl-D-glucosamine | cytosol | 3.2.1.52 | WP_000529339.1 | -
ACGAMK: N-Acetylglucosamine Kinase | N-acetyl-D-glucosamine + ATP -> N-acetyl-D-glucosamine 6-phosphate(2-) + ADP + proton | cytosol | 2.7.1.59 | - | -
CDPGHL: CDPglucose 4,6-hydro-lyase | CDPglucose -> CDP-4-dehydro-6-deoxy-D-glucose + Water | cytosol | 4.2.1.45 | G206_RS39830 or (WP_001115210.1 or G206_RS39115) | -
G4E: UDPglucosamine 4-epimerase | UDP-glucosamine <-> UDP-galactosamine | cytosol | - | G206_RS39185 or WP_001265427.1 | -
HEX10: Hexokinase (D-Glucosamine:ATP) | ATP + D-Glucosamine -> ADP + D-Glucosamine 6-phosphate + proton | cytosol | 2.7.1.1, 2.7.1.8 | - | -
UDPGALM: UDPgalactopyranose mutase | UDP-D-galactose(2-) -> UDP-D-galacto-1,4-furanose | cytosol | 5.4.99.9 | WP_001521816.1 or G206_RS43210 | -

Genes: WP_000816454.1, G206_RS30230, WP_001029665.1, G206_RS29030, G206_RS43030, WP_000271186.1, WP_000529339.1, G206_RS32880, WP_001672764.1, G206_RS29020, WP_000054441.1, WP_000208970.1, G206_RS29015, G206_RS39830, WP_001115210.1, G206_RS39115, G206_RS39185, WP_001265427.1, G206_RS43035, WP_001237059.1, 1275974.3.1153.peg, 1275974.3.3592.peg, 1275974.3.4438.peg, WP_000011225.1, G206_RS44620, WP_000866685.1, G206_RS44615, WP_000565950.1, G206_RS45185, WP_000357288.1, G206_RS28875, 1275974.3.4439_5_4.peg, WP_001521816.1, G206_RS43210